# De Novo Triacylglycerol Biosynthesis TG(22:5(4Z,7Z,10Z,13Z,16Z)/24:0/20:4(8Z,11Z,14Z,17Z)) (SMP0025481, PW026356)

Organism: Homo sapiens
Category: Metabolic

## Description
A triglyceride (TG, triacylglycerol, TAG, or triacylglyceride) is an ester derived from glycerol and three fatty acids. Triglycerides are the main constituents of body fat in humans and other animals, as well as vegetable fat. They are also present in the blood to enable the bidirectional transference of adipose fat and blood glucose from the liver, and are a major component of human skin oils. (Wikipedia) De novo biosynthesis of triglycerides is also known as the phosphatidic acid pathway, and it is mainly associated with the liver and adipose tissue. All membrane-localized enzymes are coloured dark green in the image. First, dihydroxyacetone phosphate (or glycerone phosphate) from glycolysis is used by the cytosolic enzyme glycerol-3-phosphate dehydrogenase [NAD(+)] to synthesize sn-glycerol 3-phosphate. Second, the mitochondrial outer membrane enzyme glycerol-3-phosphate acyltransferase esterifies an acyl-group to the sn-1 position of sn-glycerol 3-phosphate to form 1-acyl-sn-glycerol 3-phosphate (lysophosphatidic acid or LPA). The next three steps are localized to the endoplasmic reticulum membrane. The enzyme 1-acyl-sn-glycerol-3-phosphate acyltransferase converts LPA into phosphatidic acid (1,2-diacyl-sn-glycerol 3-phosphate) by esterifying an acyl-group to the sn-2 position of the glycerol backbone. Next, magnesium-dependent phosphatidate phosphatase catalyzes the conversion of phosphatidic acid into diacylglycerol. Last, the enzyme diacylglycerol O-acyltransferase synthesizes triacylglycerol from diacylglycerol and a fatty acyl-CoA.

## Steps
1. NADH + Dihydroxyacetone phosphate + Hydrogen Ion => NAD + Glycerol 3-phosphate; catalyst: Glycerol-3-phosphate dehydrogenase [NAD(+)], cytoplasmic (GPD1)
2. Osbondoyl-CoA + Glycerol 3-phosphate => Coenzyme A + LPA(22:5(4Z,7Z,10Z,13Z,16Z)/0:0); catalyst: Glycerol-3-phosphate acyltransferase 1, mitochondrial (GPAM)
3. Tetracosanoyl-CoA + LPA(22:5(4Z,7Z,10Z,13Z,16Z)/0:0) => Coenzyme A + PA(22:5(4Z,7Z,10Z,13Z,16Z)/24:0); catalyst: 1-acyl-sn-glycerol-3-phosphate acyltransferase alpha (AGPAT1)
4. Water + PA(22:5(4Z,7Z,10Z,13Z,16Z)/24:0) => DG(22:5(4Z,7Z,10Z,13Z,16Z)/24:0/0:0) + Phosphate; catalyst: Phosphatidate phosphatase LPIN1 (LPIN1)
5. DG(22:5(4Z,7Z,10Z,13Z,16Z)/24:0/0:0) + Eicosatetraenoyl-CoA => Coenzyme A + TG(22:5(4Z,7Z,10Z,13Z,16Z)/24:0/20:4(8Z,11Z,14Z,17Z)); catalyst: Diacylglycerol O-acyltransferase 1 (DGAT1)

## Linked pathways
Glycolysis via Dihydroxyacetone phosphate

## Proteins
Glycerol-3-phosphate acyltransferase 1, mitochondrial (GPAM, Q9HCL2); Glycerol-3-phosphate dehydrogenase [NAD(+)], cytoplasmic (GPD1, P21695); 1-acyl-sn-glycerol-3-phosphate acyltransferase alpha (AGPAT1, Q99943); Diacylglycerol O-acyltransferase 1 (DGAT1, O75907); Phosphatidate phosphatase LPIN1 (LPIN1, Q14693)

## Metabolites
Coenzyme A; DG(22:5(4Z,7Z,10Z,13Z,16Z)/24:0/0:0); Dihydroxyacetone phosphate; Eicosatetraenoyl-CoA; Glycerol 3-phosphate; Hydrogen Ion; LPA(22:5(4Z,7Z,10Z,13Z,16Z)/0:0); NAD; NADH; Osbondoyl-CoA; PA(22:5(4Z,7Z,10Z,13Z,16Z)/24:0); Phosphate; TG(22:5(4Z,7Z,10Z,13Z,16Z)/24:0/20:4(8Z,11Z,14Z,17Z)); Tetracosanoyl-CoA; Water

## References
PMID 18238778, PMID 21873652, PMID 16214399, PMID 8944226, PMID 24549054, PMID 7772607, PMID 14702039, PMID 17974005